Pathway: Riboflavin metabolism - Lacticaseibacillus paracasei ATCC 334
KEGG pathway lca00740
Organism: Lacticaseibacillus paracasei ATCC 334 (Prokaryotes > Bacteria > Bacilli > Lacticaseibacillus)
Projected from a reference pathway through KEGG orthologs, so not all of it need apply to this organism.
Only part of this genome's gene assignments is listed here.
Class: Metabolism > Metabolism of cofactors and vitamins

## Reactions
* Riboflavin => FMN. ATP + Riboflavin <=> ADP + FMN (R00549, EC 2.7.1.26). Catalysed by riboflavin kinase / FMN adenylyltransferase: LSEI_1569.
* FMN => FAD. ATP + FMN <=> Diphosphate + FAD (R00161, EC 2.7.7.2). Catalysed by riboflavin kinase / FMN adenylyltransferase: LSEI_1569.
* Prenol => Dimethylallyl phosphate. Prenol + ATP <=> Dimethylallyl phosphate + ADP (R12897, EC 2.7.1.-). Catalysed by hydroxyethylthiazole kinase: LSEI_0299.
